phosphatidate biosynthesis (yeast) in Diaphorobacter nitroreducens
Subsystem of Diaphorobacter-nitroreducens (paromita98/RECONSTRUCTION-OF-GENOME-SCALE-METABOLIC-MODEL), a genome-scale metabolic model of Diaphorobacter nitroreducens. It holds 38 reactions and 1 gene.

reaction | equation | compartment | EC | gene rule | PMID
rxn00611_c0: sn-Glycerol-3-phosphate:NAD+ 2-oxidoreductase | H+ + NADH + Glycerone-phosphate → NAD + Glycerol-3-phosphate | cytosol | 1.1.1.94 | NZ_CP016278_1_3975134_3976117 | -
rxn07173_c0: Acyl-CoA:sn-glycerol-3-phosphate 2-O-acyltransferase | Glycerol-3-phosphate + Acyl-CoA → CoA + 2-Acyl-sn-glycerol 3-phosphate | cytosol | 2.3.1.15 | - | -
rxn06141_c0: Acyl-CoA:2-acyl-sn-glycerol-3-phosphate O-acyltransferase | Acyl-CoA + 2-Acyl-sn-glycerol 3-phosphate → H+ + CoA + 1,2-diacyl-sn-glycerol 3-phosphate | cytosol | 2.3.1.51 | - | -
rxn08546_c0: glycerol-3-phosphate acyltransferase (C12:0) | Glycerol-3-phosphate + Dodecanoyl-ACP → ACP + 1-dodecanoyl-sn-glycerol 3-phosphate | cytosol | 2.3.1.15 | - | -
rxn08084_c0: 1-tetradecanoyl-sn-glycerol 3-phosphate O-acyltransferase (n-C14:0) | H+ + Myristoyl-ACP + 1-tetradecanoyl-sn-glycerol 3-phosphate ⇌ ACP + 1,2-ditetradecanoyl-sn-glycerol 3-phosphate | cytosol | 2.3.1.51 | - | -
rxn08547_c0: glycerol-3-phosphate acyltransferase (C14:0) | Glycerol-3-phosphate + Myristoyl-ACP ⇌ ACP + 1-tetradecanoyl-sn-glycerol 3-phosphate | cytosol | 2.3.1.15 | - | -
rxn10212_c0: myristoyl-1-acylglycerol-3-phosphate O-acyltransferase | H+ + Myristoyl-CoA + 1-tetradecanoyl-sn-glycerol 3-phosphate → CoA + 1,2-ditetradecanoyl-sn-glycerol 3-phosphate | cytosol | 2.3.1.51 | - | -
rxn08083_c0: 1-tetradecanoyl-sn-glycerol 3-phosphate O-acyltransferase (n-C12:0) | H+ + Dodecanoyl-ACP + 1-dodecanoyl-sn-glycerol 3-phosphate → ACP + 1,2-didodecanoyl-sn-glycerol 3-phosphate | cytosol | 2.3.1.51 | - | -
rxn08548_c0: glycerol-3-phosphate acyltransferase (C14:1) | H+ + Glycerol-3-phosphate + Tetradecenoyl-ACP → ACP + 1-tetradec-7-enoyl-sn-glycerol 3-phosphate | cytosol | 2.3.1.15 | - | -
rxn08085_c0: 1-tetradec-7-enoyl-sn-glycerol 3-phosphate O-acyltransferase (n-C14:1) | Tetradecenoyl-ACP + 1-tetradec-7-enoyl-sn-glycerol 3-phosphate → ACP + 1,2-ditetradec-7-enoyl-sn-glycerol 3-phosphate | cytosol | 2.3.1.51 | - | -
rxn08549_c0: glycerol-3-phosphate acyltransferase (C16:0) | H+ + Glycerol-3-phosphate + Palmitoyl-ACP → ACP + 1-hexadecanoyl-sn-glycerol 3-phosphate | cytosol | 2.3.1.15 | - | -
rxn08086_c0: 1-hexadecanoyl-sn-glycerol 3-phosphate O-acyltransferase (n-C16:0) | Palmitoyl-ACP + 1-hexadecanoyl-sn-glycerol 3-phosphate → ACP + 1,2-dihexadecanoyl-sn-glycerol 3-phosphate | cytosol | 2.3.1.51 | - | -
rxn10202_c0: glycerol-3-phosphate: acyl-coa acyltransferase (16:0) | CoA + 1-hexadecanoyl-sn-glycerol 3-phosphate → H+ + Glycerol-3-phosphate + Palmitoyl-CoA | cytosol | 2.3.1.15 | - | -
rxn08550_c0: glycerol-3-phosphate acyltransferase (C16:1) | H+ + Glycerol-3-phosphate + Hexadecenoyl-ACP → ACP + 1-hexadec-9-enoyl-sn-glycerol 3-phosphate | cytosol | 2.3.1.15 | - | -
rxn08087_c0: 1-hexadec-7-enoyl-sn-glycerol 3-phosphate O-acyltransferase (n-C16:1) | Hexadecenoyl-ACP + 1-hexadec-9-enoyl-sn-glycerol 3-phosphate → ACP + 1,2-dihexadec-9-enoyl-sn-glycerol 3-phosphate | cytosol | 2.3.1.51 | - | -
rxn08551_c0: glycerol-3-phosphate acyltransferase (C18:0) | Glycerol-3-phosphate + Octadecanoyl-ACP → ACP + 1-octadecanoyl-sn-glycerol 3-phosphate | cytosol | 2.3.1.15 | - | -
rxn08088_c0: 1-octadecanoyl-sn-glycerol 3-phosphate O-acyltransferase (n-C18:0) | H+ + Octadecanoyl-ACP + 1-octadecanoyl-sn-glycerol 3-phosphate → ACP + 1,2-dioctadecanoyl-sn-glycerol 3-phosphate | cytosol | 2.3.1.51 | - | -
rxn10213_c0: stearoyl-1-acylglycerol-3-phosphate O-acyltransferase | H+ + strcoa + 1-octadecanoyl-sn-glycerol 3-phosphate → CoA + 1,2-dioctadecanoyl-sn-glycerol 3-phosphate | cytosol | 2.3.1.51 | - | -
rxn08552_c0: glycerol-3-phosphate acyltransferase (C18:1) | H+ + Glycerol-3-phosphate + Octadecenoyl-ACP → ACP + 1-octadec-11-enoyl-sn-glycerol 3-phosphate | cytosol | 2.3.1.15 | - | -
rxn08089_c0: 1-octadec-7-enoyl-sn-glycerol 3-phosphate O-acyltransferase (n-C18:1) | Octadecenoyl-ACP + 1-octadec-11-enoyl-sn-glycerol 3-phosphate → ACP + 1,2-dioctadec-11-enoyl-sn-glycerol 3-phosphate | cytosol | 2.3.1.51 | - | -
rxn10203_c0: myristoyl-glycerol-3-phosphate O-acyltransferase | Glycerol-3-phosphate + Myristoyl-CoA → CoA + 1-tetradecanoyl-sn-glycerol 3-phosphate | cytosol | 2.3.1.15 | - | -
rxn10204_c0: acyl-CoA:sn-glycerol-3-phosphate 1-O-acyltransferase | Glycerol-3-phosphate + strcoa → CoA + 1-octadecanoyl-sn-glycerol 3-phosphate | cytosol | 2.3.1.15 | - | -
rxn10205_c0: isoheptadecanoyl-glycerol-3-phosphate O-acyltransferase | Glycerol-3-phosphate + fa11coa → CoA + 1-isoheptadecanoyl-sn-glycerol 3-phosphate | cytosol | 2.3.1.15 | - | -
rxn10214_c0: isoheptadecanoyl-1-acylglycerol-3-phosphate O-acyltransferase | fa11coa + 1-isoheptadecanoyl-sn-glycerol 3-phosphate → H+ + CoA + 1,2-diisoheptadecanoyl-sn-glycerol 3-phosphate | cytosol | 2.3.1.51 | - | -
rxn10206_c0: anteisoheptadecanoyl-glycerol-3-phosphate O-acyltransferase | Glycerol-3-phosphate + fa12coa → CoA + 1-anteisoheptadecanoyl-sn-glycerol 3-phosphate | cytosol | 2.3.1.15 | - | -
rxn10215_c0: anteisoheptadecanoyl-1-acylglycerol-3-phosphate O-acyltransferase | fa12coa + 1-anteisoheptadecanoyl-sn-glycerol 3-phosphate → H+ + CoA + 1,2-dianteisoheptadecanoyl-sn-glycerol 3-phosphate | cytosol | 2.3.1.51 | - | -
rxn10207_c0: isotetradecanoyl-glycerol-3-phosphate O-acyltransferase | Glycerol-3-phosphate + fa1coa → CoA + 1-isotetradecanoyl-sn-glycerol 3-phosphate | cytosol | 2.3.1.15 | - | -
rxn10216_c0: isotetradecanoyl-1-acylglycerol-3-phosphate O-acyltransferase | fa1coa + 1-isotetradecanoyl-sn-glycerol 3-phosphate → H+ + CoA + 1,2-diisotetradecanoyl-sn-glycerol 3-phosphate | cytosol | 2.3.1.51 | - | -
rxn10208_c0: isopentadecanoyl-glycerol-3-phosphate O-acyltransferase | Glycerol-3-phosphate + fa3coa → CoA + 1-isopentadecanoyl-sn-glycerol 3-phosphate | cytosol | 2.3.1.15 | - | -
rxn10217_c0: isopentadecanoyl-1-acylglycerol-3-phosphate O-acyltransferase | fa3coa + 1-isopentadecanoyl-sn-glycerol 3-phosphate → H+ + CoA + 1,2-diisopentadecanoyl-sn-glycerol 3-phosphate | cytosol | 2.3.1.51 | - | -
rxn10209_c0: anteisopentadecanoyl-glycerol-3-phosphate O-acyltransferase | Glycerol-3-phosphate + fa4coa → CoA + 1-anteisopentadecanoyl-sn-glycerol 3-phosphate | cytosol | 2.3.1.15 | - | -
rxn10218_c0: anteisopentadecanoyl-1-acylglycerol-3-phosphate O-acyltransferase | fa4coa + 1-anteisopentadecanoyl-sn-glycerol 3-phosphate → H+ + CoA + 1,2-dianteisopentadecanoyl-sn-glycerol 3-phosphate | cytosol | 2.3.1.51 | - | -
rxn10210_c0: isohexadecanoyl-glycerol-3-phosphate O-acyltransferase | Glycerol-3-phosphate + fa6coa → CoA + 1-isohexadecanoyl-sn-glycerol 3-phosphate | cytosol | 2.3.1.15 | - | -
rxn10219_c0: isohexadecanoyl-1-acylglycerol-3-phosphate O-acyltransferase | fa6coa + 1-isohexadecanoyl-sn-glycerol 3-phosphate → H+ + CoA + 1,2-diisohexadecanoyl-sn-glycerol 3-phosphate | cytosol | 2.3.1.51 | - | -
rxn10211_c0: palmitoyl-1-acylglycerol-3-phosphate O-acyltransferase | Palmitoyl-CoA + 1-hexadecanoyl-sn-glycerol 3-phosphate → CoA + 1,2-dihexadecanoyl-sn-glycerol 3-phosphate | cytosol | 2.3.1.51 | - | -
rxn02410_c0: 1-Palmitoylglycerol-3-phosphate:NADP+ oxidoreductase | NADP + 1-Palmitoylglycerol 3-phosphate ⇌ NADPH + Palmitoylglycerone phosphate | cytosol | 1.1.1.101 | - | -
rxn05919_c0: Acyl-CoA:glycerone-phosphate O-acyltransferase | Glycerone-phosphate + Acyl-CoA → CoA + Acylglycerone phosphate | cytosol | 2.3.1.42 | - | -
rxn06663_c0: rxn06663 | NADP + 1-Alkyl-sn-glycero-3-phosphate ⇌ H+ + NADPH + O-Alkylglycerone phosphate | cytosol | 1.1.1.101 | - | -